Cardiolipin Biosynthesis CL(18:1(9Z)/18:1(11Z)/22:5(7Z,10Z,13Z,16Z,19Z)/22:5(7Z,10Z,13Z,16Z,19Z)) (SMP0029029, PW029906)

Organism: Homo sapiens
Category: Metabolic

Summary
Cardiolipin (CL) is an important component of the inner mitochondrial membrane where it constitutes about 20% of the total lipid composition. It is essential for the optimal function of numerous enzymes that are involved in mitochondrial energy metabolism. (Wikipedia) Cardiolipin biosynthesis occurs mainly in the mitochondria, but there also exists an alternative synthesis route for CDP-diacylglycerol that takes place in the endoplasmic reticulum. This second route may supplement this pathway. All membrane-localized enzymes are coloured dark green in the image. First, dihydroxyacetone phosphate (or glycerone phosphate) from glycolysis is used by the cytosolic enzyme glycerol-3-phosphate dehydrogenase [NAD(+)] to synthesize sn-glycerol 3-phosphate. Second, the mitochondrial outer membrane enzyme glycerol-3-phosphate acyltransferase esterifies an acyl-group to the sn-1 position of sn-glycerol 3-phosphate to form 1-acyl-sn-glycerol 3-phosphate (lysophosphatidic acid or LPA). Third, the enzyme 1-acyl-sn-glycerol-3-phosphate acyltransferase converts LPA into phosphatidic acid (PA or 1,2-diacyl-sn-glycerol 3-phosphate) by esterifying an acyl-group to the sn-2 position of the glycerol backbone. PA is then transferred to the inner mitochondrial membrane to continue cardiolipin synthesis. Fourth, magnesium-dependent phosphatidate cytidylyltransferase catalyzes the conversion of PA into CDP-diacylglycerol. Fifth, CDP-diacylglycerol--glycerol-3-phosphate 3-phosphatidyltransferase synthesizes phosphatidylglycerophosphate (PGP). Sixth, phosphatidylglycerophosphatase and protein-tyrosine phosphatase dephosphorylates PGP to form phosphatidylglycerol (PG). Last, cardiolipin synthase catalyzes the synthesis of cardiolipin by transferring a phosphatidyl group from a second CDP-diacylglycerol to PG. It requires a divalent metal cation cofactor.

Reactions and transport
1. NADH + Dihydroxyacetone phosphate + Hydrogen Ion => NAD + Glycerol 3-phosphate; enzyme: Glycerol-3-phosphate dehydrogenase [NAD(+)], cytoplasmic (GPD1)
2. Oleoyl-CoA + Glycerol 3-phosphate => Coenzyme A + LPA(18:1(9Z)/0:0); enzyme: Glycerol-3-phosphate acyltransferase 1, mitochondrial (GPAM)
3. LPA(18:1(9Z)/0:0) + cis-Vaccenoyl-CoA => Coenzyme A + PA(18:1(9Z)/18:1(11Z)); enzyme: 1-acyl-sn-glycerol-3-phosphate acyltransferase epsilon (AGPAT5)
4. Cytidine triphosphate + PA(18:1(9Z)/18:1(11Z)) => CDP-DG(18:1(9Z)/18:1(11Z)) + Pyrophosphate; enzyme: Phosphatidate cytidylyltransferase 2 (CDS2); EC 2.7.7.41
5. CDP-DG(18:1(9Z)/18:1(11Z)) + Glycerol 3-phosphate => Cytidine monophosphate + PGP(18:1(9Z)/18:1(11Z)); enzyme: CDP-diacylglycerol--glycerol-3-phosphate 3-phosphatidyltransferase, mitochondrial (PGS1); EC 2.7.8.5
6. Water + PGP(18:1(9Z)/18:1(11Z)) => PG(18:1(9Z)/18:1(11Z)) + Phosphate; enzyme: Phosphatidylglycerophosphatase and protein-tyrosine phosphatase 1 (PTPMT1)
7. PG(18:1(9Z)/18:1(11Z)) + CDP-DG(22:5(7Z,10Z,13Z,16Z,19Z)/22:5(7Z,10Z,13Z,16Z,19Z)) => Cytidine monophosphate + CL(18:1(9Z)/18:1(11Z)/22:5(7Z,10Z,13Z,16Z,19Z)/22:5(7Z,10Z,13Z,16Z,19Z)); enzyme: Cardiolipin synthase (CRLS1)

Linked pathways
Glycolysis via Dihydroxyacetone phosphate

Proteins
Phosphatidate cytidylyltransferase 2 (CDS2, O95674); Cardiolipin synthase (CRLS1, Q9UJA2); CDP-diacylglycerol--glycerol-3-phosphate 3-phosphatidyltransferase, mitochondrial (PGS1, Q32NB8); Glycerol-3-phosphate acyltransferase 1, mitochondrial (GPAM, Q9HCL2); Glycerol-3-phosphate dehydrogenase [NAD(+)], cytoplasmic (GPD1, P21695); Phosphatidylglycerophosphatase and protein-tyrosine phosphatase 1 (PTPMT1, Q8WUK0); 1-acyl-sn-glycerol-3-phosphate acyltransferase epsilon (AGPAT5, Q9NUQ2)

Metabolites
CDP-DG(18:1(9Z)/18:1(11Z)); CDP-DG(22:5(7Z,10Z,13Z,16Z,19Z)/22:5(7Z,10Z,13Z,16Z,19Z)); CL(18:1(9Z)/18:1(11Z)/22:5(7Z,10Z,13Z,16Z,19Z)/22:5(7Z,10Z,13Z,16Z,19Z)); Coenzyme A; Cytidine monophosphate; Cytidine triphosphate; Dihydroxyacetone phosphate; Glycerol 3-phosphate; Hydrogen Ion; LPA(18:1(9Z)/0:0); NAD; NADH; Oleoyl-CoA; PA(18:1(9Z)/18:1(11Z)); PG(18:1(9Z)/18:1(11Z)); PGP(18:1(9Z)/18:1(11Z)); Phosphate; Pyrophosphate; Water; cis-Vaccenoyl-CoA

References
PMID 16678169, PMID 21173190, PMID 22409430, PMID 18238778, PMID 16460752, PMID 24549054, PMID 7772607, PMID 14702039, PMID 17974005